One subsystem of GCA_042849935.1 (dienerlab/2026_strain_course), a genome-scale metabolic model of an organism or community that the file does not name: 3 reactions and 6 genes.

1. choline dehydrogenase, EC 1.1.1.1
   NAD + Choline → H+ + NADH + Betaine aldehyde  (cytosol)
   Genes: BAABZL010000001_1_1626 or BAABZL010000001_1_370 or BAABZL010000001_1_4303 or BAABZL010000001_1_5799

2. p-cumic alcohol:NAD+ oxidoreductase, EC 1.2.1.8
   H2O + NAD + Betaine aldehyde → 2 H+ + NADH + BET  (cytosol)
   Genes: BAABZL010000001_1_3735 or BAABZL010000001_1_5798

3. p-Cumic alcohol:NADP+ oxidoreductase, EC 1.2.1.8
   H2O + NADP + Betaine aldehyde ⇌ 2 H+ + NADPH + BET  (cytosol)
   Genes: BAABZL010000001_1_3735 or BAABZL010000001_1_5798

Genes: BAABZL010000001_1_3735, BAABZL010000001_1_5798, BAABZL010000001_1_1626, BAABZL010000001_1_370, BAABZL010000001_1_4303, BAABZL010000001_1_5799

Subsystem: glycine betaine biosynthesis II (Gram-positive bacteria)